iCZ843_H_2 (abzuniga22/gem3): Transport, extracellular
Organism: an organism or community that the file does not name
46 reactions and 13 genes.
The model file names no subsystems; reactions are grouped by the subsystem or pathway that their identifiers have in BiGG, VMH, KEGG or MetaCyc, so a group may be only a fragment of its pathway.

1. nucleobase transport, fluorouracil (extracellular) (5FLURAt)
   5-Fluorouracil [extracellular] <=> 5-Fluorouracil [cytoplasm]
   Genes: maker_Scaffold_5-augustus-gene-0.195

2. 5-Formyltetrahydrofolate uptake carrier, plasma membrane (5FTHFt)
   5-Formyltetrahydrofolate [extracellular] + H+ [extracellular] <=> 5-Formyltetrahydrofolate [cytoplasm] + H+ [cytoplasm]

3. nucleobase transport, 6-mercaptopurine (extracellular) (6MPURt)
   6-Mercaptopurine [extracellular] <=> 6-Mercaptopurine [cytoplasm]
   Genes: maker_Scaffold_5-augustus-gene-0.195

4. adenine transport via diffusion (ADEt)
   Adenine [extracellular] <=> Adenine [cytoplasm]

5. citalopram transport (extracellular) (CITALt)
   Citalopram [extracellular] <=> Citalopram [cytoplasm]

6. CO2 transport, extracellular (CO2t)
   CO2 [extracellular] <=> CO2 [cytoplasm]

7. ferrous iron uptake (GTP-dependent), plasma membrane (FE2GTPabc)
   Fe2+ [extracellular] + GTP [cytoplasm] + H2O [cytoplasm] => Fe2+ [cytoplasm] + GDP [cytoplasm] + H+ [cytoplasm] + Phosphate [cytoplasm]
   Genes: genemark_Scaffold_960-abinit-gene-0.8

8. ferric iron updtake (oxidizing), plasma membrane (FEROt), EC 1.16.3.1
   4 Fe2+ [extracellular] + 4 H+ [extracellular] + O2 [extracellular] => 4 Fe3+ [cytoplasm] + 2 H2O [extracellular]
   Genes: maker_Scaffold_1851-snap-gene-0.13

9. L-glutamine transport via diffusion (GLNt)
   L-Glutamine [extracellular] <=> L-Glutamine [cytoplasm]

10. glycolate transport via diffusion (GLYCLTt)
   Glycolate [extracellular] <=> Glycolate [cytoplasm]

11. guanine transport via diffusion (GUAt)
   Guanine [extracellular] <=> Guanine [cytoplasm]

12. H2O transport, extracellular (H2Ot)
   H2O [extracellular] <=> H2O [cytoplasm]
   Genes: maker_Scaffold_899-augustus-gene-0.126

13. lidocaine transport (extracellular) (LIDOt)
   Lidocaine [extracellular] <=> Lidocaine [cytoplasm]

14. monoethylglycinexylidide transport (extracellular) (MEGLYXYLt)
   Monoethylglycinexylidide [extracellular] <=> Monoethylglycinexylidide [cytoplasm]

15. ammonia transport, extracellular (NH4t)
   H+ [extracellular] + Ammonium [extracellular] <=> H+ [cytoplasm] + Ammonium [cytoplasm]

16. O2 transport in via diffusion (O2t)
   O2 [extracellular] <=> O2 [cytoplasm]

17. ornithine transport via diffusion (ORNt)
   L-Ornithine [extracellular] <=> L-Ornithine [cytoplasm]

18. Aminophospholipid translocase (pail18111Z160), extracellular (PAIL18111Z160t)
   ATP [cytoplasm] + H2O [cytoplasm] + 1-Phosphatidyl-D-myo-inositol (1-(11Z)-octadecenoyl,2-hexadecanoyl, 18:1(11Z)/16:0) [cytoplasm] => ADP [cytoplasm] + H+ [cytoplasm] + 1-Phosphatidyl-D-myo-inositol (1-(11Z)-octadecenoyl,2-hexadecanoyl, 18:1(11Z)/16:0) [extracellular] + Phosphate [cytoplasm]
   Genes: maker_Scaffold_571-augustus-gene-0.82

19. Aminophospholipid translocase (pail1819Z160), extracellular (PAIL1819Z160t)
   ATP [cytoplasm] + H2O [cytoplasm] + 1-Phosphatidyl-D-myo-inositol (1-(9Z)-octadecenoyl,2-hexadecanoyl, 18:1(9Z)/16:0) [cytoplasm] => ADP [cytoplasm] + H+ [cytoplasm] + 1-Phosphatidyl-D-myo-inositol (1-(9Z)-octadecenoyl,2-hexadecanoyl, 18:1(9Z)/16:0) [extracellular] + Phosphate [cytoplasm]
   Genes: maker_Scaffold_571-augustus-gene-0.82

20. Aminophospholipid translocase (pe1801819Z), extracellular (PE1801819Zt)
   ATP [cytoplasm] + H2O [cytoplasm] + phosphatidylethanolamine (18:0/18:1(9Z)) [cytoplasm] => ADP [cytoplasm] + H+ [cytoplasm] + phosphatidylethanolamine (18:0/18:1(9Z)) [extracellular] + Phosphate [cytoplasm]
   Genes: maker_Scaffold_571-augustus-gene-0.82

21. Aminophospholipid translocase (pe1801829Z12Z), extracellular (PE1801829Z12Zt)
   ATP [cytoplasm] + H2O [cytoplasm] + phosphatidylethanolamine (18:0/18:2(9Z,12Z)) [cytoplasm] => ADP [cytoplasm] + H+ [cytoplasm] + phosphatidylethanolamine (18:0/18:2(9Z,12Z)) [extracellular] + Phosphate [cytoplasm]
   Genes: maker_Scaffold_571-augustus-gene-0.82

22. Aminophospholipid translocase (pe1801835Z9Z12Z), extracellular (PE1801835Z9Z12Zt)
   ATP [cytoplasm] + H2O [cytoplasm] + phosphatidylethanolamine (18:0/18:3(5Z,9Z,12Z)) [cytoplasm] => ADP [cytoplasm] + H+ [cytoplasm] + phosphatidylethanolamine (18:0/18:3(5Z,9Z,12Z)) [extracellular] + Phosphate [cytoplasm]
   Genes: maker_Scaffold_571-augustus-gene-0.82

23. Aminophospholipid translocase (pe1801845Z9Z12Z15Z), extracellular (PE1801845Z9Z12Z15Zt)
   ATP [cytoplasm] + H2O [cytoplasm] + phosphatidylethanolamine (18:0/18:4(5Z,9Z,12Z,15Z)) [cytoplasm] => ADP [cytoplasm] + H+ [cytoplasm] + phosphatidylethanolamine (18:0/18:4(5Z,9Z,12Z,15Z)) [extracellular] + Phosphate [cytoplasm]
   Genes: maker_Scaffold_571-augustus-gene-0.82

24. Aminophospholipid translocase (pe18111Z1819Z), extracellular (PE18111Z1819Zt)
   ATP [cytoplasm] + H2O [cytoplasm] + phosphatidylethanolamine (18:1(11Z)/18:1(9Z)) [cytoplasm] => ADP [cytoplasm] + H+ [cytoplasm] + phosphatidylethanolamine (18:1(11Z)/18:1(9Z)) [extracellular] + Phosphate [cytoplasm]
   Genes: maker_Scaffold_571-augustus-gene-0.82

25. Aminophospholipid translocase (pe18111Z1829Z12Z), extracellular (PE18111Z1829Z12Zt)
   ATP [cytoplasm] + H2O [cytoplasm] + phosphatidylethanolamine (18:1(11Z)/18:2(9Z,12Z)) [cytoplasm] => ADP [cytoplasm] + H+ [cytoplasm] + phosphatidylethanolamine (18:1(11Z)/18:2(9Z,12Z)) [extracellular] + Phosphate [cytoplasm]
   Genes: maker_Scaffold_571-augustus-gene-0.82

26. Aminophospholipid translocase (pe18111Z1835Z9Z12Z), extracellular (PE18111Z1835Z9Z12Zt)
   ATP [cytoplasm] + H2O [cytoplasm] + phosphatidylethanolamine (18:1(11Z)/18:3(5Z,9Z,12Z)) [cytoplasm] => ADP [cytoplasm] + H+ [cytoplasm] + phosphatidylethanolamine (18:1(11Z)/18:3(5Z,9Z,12Z)) [extracellular] + Phosphate [cytoplasm]
   Genes: maker_Scaffold_571-augustus-gene-0.82

27. Aminophospholipid translocase (pe18111Z1845Z9Z12Z15Z), extracellular (PE18111Z1845Z9Z12Z15Zt)
   ATP [cytoplasm] + H2O [cytoplasm] + phosphatidylethanolamine (18:1(11Z)/18:4(5Z,9Z,12Z,15Z)) [cytoplasm] => ADP [cytoplasm] + H+ [cytoplasm] + phosphatidylethanolamine (18:1(11Z)/18:4(5Z,9Z,12Z,15Z)) [extracellular] + Phosphate [cytoplasm]
   Genes: maker_Scaffold_571-augustus-gene-0.82

28. Aminophospholipid translocase (pe1819Z1819Z), extracellular (PE1819Z1819Zt)
   ATP [cytoplasm] + H2O [cytoplasm] + phosphatidylethanolamine (18:1(9Z)/18:1(9Z)) [cytoplasm] => ADP [cytoplasm] + H+ [cytoplasm] + phosphatidylethanolamine (18:1(9Z)/18:1(9Z)) [extracellular] + Phosphate [cytoplasm]
   Genes: maker_Scaffold_571-augustus-gene-0.82

29. Aminophospholipid translocase (pe1819Z1829Z12Z), extracellular (PE1819Z1829Z12Zt)
   ATP [cytoplasm] + H2O [cytoplasm] + phosphatidylethanolamine (18:1(9Z)/18:2(9Z,12Z)) [cytoplasm] => ADP [cytoplasm] + H+ [cytoplasm] + phosphatidylethanolamine (18:1(9Z)/18:2(9Z,12Z)) [extracellular] + Phosphate [cytoplasm]
   Genes: maker_Scaffold_571-augustus-gene-0.82

30. Aminophospholipid translocase (pe1819Z1835Z9Z12Z), extracellular (PE1819Z1835Z9Z12Zt)
   ATP [cytoplasm] + H2O [cytoplasm] + phosphatidylethanolamine (18:1(9Z)/18:3(5Z,9Z,12Z)) [cytoplasm] => ADP [cytoplasm] + H+ [cytoplasm] + phosphatidylethanolamine (18:1(9Z)/18:3(5Z,9Z,12Z)) [extracellular] + Phosphate [cytoplasm]
   Genes: maker_Scaffold_571-augustus-gene-0.82

31. Aminophospholipid translocase (pe1819Z1845Z9Z12Z15Z), extracellular (PE1819Z1845Z9Z12Z15Zt)
   ATP [cytoplasm] + H2O [cytoplasm] + phosphatidylethanolamine (18:1(9Z)/18:4(5Z,9Z,12Z,15Z)) [cytoplasm] => ADP [cytoplasm] + H+ [cytoplasm] + phosphatidylethanolamine (18:1(9Z)/18:4(5Z,9Z,12Z,15Z)) [extracellular] + Phosphate [cytoplasm]
   Genes: maker_Scaffold_571-augustus-gene-0.82

32. Aminophospholipid translocase (pe1829Z12Z1835Z9Z12Z), extracellular (PE1829Z12Z1835Z9Z12Zt)
   ATP [cytoplasm] + H2O [cytoplasm] + phosphatidylethanolamine (18:2(9Z,12Z)/18:3(5Z,9Z,12Z)) [cytoplasm] => ADP [cytoplasm] + H+ [cytoplasm] + phosphatidylethanolamine (18:2(9Z,12Z)/18:3(5Z,9Z,12Z)) [extracellular] + Phosphate [cytoplasm]
   Genes: maker_Scaffold_571-augustus-gene-0.82

33. Aminophospholipid translocase (pg18111Z160), extracellular (PG18111Z160t)
   ATP [cytoplasm] + H2O [cytoplasm] + Phosphatidylglycerol (1-(11Z)-octadecenoyl,2-hexadecanoyl, 18:1(11Z)/16:0) [cytoplasm] => ADP [cytoplasm] + H+ [cytoplasm] + Phosphatidylglycerol (1-(11Z)-octadecenoyl,2-hexadecanoyl, 18:1(11Z)/16:0) [extracellular] + Phosphate [cytoplasm]
   Genes: maker_Scaffold_571-augustus-gene-0.82

34. Aminophospholipid translocase (pg1819Z160), extracellular (PG1819Z160t)
   ATP [cytoplasm] + H2O [cytoplasm] + Phosphatidylglycerol (1-(9Z)-octadecenoyl,2-hexadecanoyl, 18:1(9Z)/16:0) [cytoplasm] => ADP [cytoplasm] + H+ [cytoplasm] + Phosphatidylglycerol (1-(9Z)-octadecenoyl,2-hexadecanoyl, 18:1(9Z)/16:0) [extracellular] + Phosphate [cytoplasm]
   Genes: maker_Scaffold_571-augustus-gene-0.82

35. Aminophospholipid translocase (pgp18111Z160), extracellular (PGP18111Z160t)
   ATP [cytoplasm] + H2O [cytoplasm] + Phosphatidylglycerophosphate (1-(11Z)-octadecenoyl,2-hexadecanoyl, 18:1(11Z)/16:0) [cytoplasm] => ADP [cytoplasm] + H+ [cytoplasm] + Phosphatidylglycerophosphate (1-(11Z)-octadecenoyl,2-hexadecanoyl, 18:1(11Z)/16:0) [extracellular] + Phosphate [cytoplasm]
   Genes: maker_Scaffold_571-augustus-gene-0.82

36. Aminophospholipid translocase (pgp1819Z160), extracellular (PGP1819Z160t)
   ATP [cytoplasm] + H2O [cytoplasm] + Phosphatidylglycerophosphate (1-(9Z)-octadecenoyl,2-hexadecanoyl, 18:1(9Z)/16:0) [cytoplasm] => ADP [cytoplasm] + H+ [cytoplasm] + Phosphatidylglycerophosphate (1-(9Z)-octadecenoyl,2-hexadecanoyl, 18:1(9Z)/16:0) [extracellular] + Phosphate [cytoplasm]
   Genes: maker_Scaffold_571-augustus-gene-0.82

37. D-ribose transport via diffusion (RIBt)
   D-Ribose [extracellular] <=> D-Ribose [cytoplasm]

38. Sulfate:Na+ symporter, extracellular (SO4NA1t)
   Sodium [extracellular] + Sulfate [extracellular] <=> Sodium [cytoplasm] + Sulfate [cytoplasm]
   Genes: genemark_Scaffold_458-abinit-gene-0.18

39. nucleobase transport, tegafur (extracellular) (TEGAt)
   Tegafur [extracellular] <=> Tegafur [cytoplasm]
   Genes: maker_Scaffold_5-augustus-gene-0.195

40. nucleobase transport, thioguanine (extracellular) (TGUAt)
   Thioguanine [extracellular] <=> Thioguanine [cytoplasm]
   Genes: maker_Scaffold_5-augustus-gene-0.195

41. Thiosulfate transport, extracellular (TSULt)
   Thiosulfate [extracellular] <=> Thiosulfate [cytoplasm]

42. Urate permease (URATEt)
   H+ [extracellular] + Urate [extracellular] <=> H+ [cytoplasm] + Urate [cytoplasm]
   Genes: maker_Scaffold_5-augustus-gene-0.195

43. Urea active transporter, extracellular (UREAt)
   Sodium [extracellular] + Urea [extracellular] <=> Sodium [cytoplasm] + Urea [cytoplasm]
   Genes: snap_masked_Scaffold_1283-abinit-gene-0.7

44. The glucose/fructose:H+ symporter, STP13 (GLCt2)
   H+ [extracellular] + glc-A [extracellular] <=> alpha-D-glucose [cytoplasm] + H+ [cytoplasm]
   Genes: (maker_Scaffold_522-augustus-gene-0.35) or (maker_Scaffold_128-snap-gene-0.153) or (maker_Scaffold_872-augustus-gene-0.29) or (maker_Scaffold_644-augustus-gene-0.82) or (maker_Scaffold_479-augustus-gene-0.63) or (maker_Scaffold_458-augustus-gene-0.106)

45. L-tryptophan transport via diffusion (TRPt)
   trp-L [extracellular] <=> L-Tryptophan [cytoplasm]

46. glycine transport via diffusion (GLYt)
   gly [extracellular] <=> Glycine [cytoplasm]

Genes: maker_Scaffold_5-augustus-gene-0.195, genemark_Scaffold_960-abinit-gene-0.8, maker_Scaffold_1851-snap-gene-0.13, maker_Scaffold_899-augustus-gene-0.126, maker_Scaffold_571-augustus-gene-0.82, genemark_Scaffold_458-abinit-gene-0.18, snap_masked_Scaffold_1283-abinit-gene-0.7, maker_Scaffold_522-augustus-gene-0.35, maker_Scaffold_128-snap-gene-0.153, maker_Scaffold_872-augustus-gene-0.29, maker_Scaffold_644-augustus-gene-0.82, maker_Scaffold_479-augustus-gene-0.63, maker_Scaffold_458-augustus-gene-0.106